Lipopolysaccharide biosynthesis in Wolbachia endosymbiont of Drosophila simulans wNo
Subsystem of KBase model GCF_000376585.1, a genome-scale metabolic model of Wolbachia endosymbiont of Drosophila simulans wNo. It holds 18 reactions.
The model file names no subsystems; reactions are grouped by the subsystem or pathway that their identifiers have in BiGG, VMH, KEGG or MetaCyc, so a group may be only a fragment of its pathway.

- Sedoheptulose7-phosphate -> D-Glycero-D-manno-heptose7-phosphate in the cytosol. D-glycero-beta-D-manno-heptose-7-phosphate aldose-ketose-isomerase (EC 5.3.1.28), no gene assigned.
- ATP + D-Glycero-D-manno-heptose7-phosphate -> ADP + H+ + D-Glycero-D-manno-heptose1-7-bisphosphate in the cytosol. ATP:D-glycero-beta-D-manno-heptose 7-phosphate 1-phosphotransferase (EC 2.7.1.167), no gene assigned.
- H2O + D-Glycero-D-manno-heptose1-7-bisphosphate -> Phosphate + D-Glycero-D-manno-heptose1-phosphate in the cytosol. D-glycero-beta-D-manno-heptose 1,7-bisphosphate 7-phosphohydrolase (EC 3.1.3.82), no gene assigned.
- ATP + D-Glycero-D-manno-heptose1-phosphate -> PPi + ADP-D-glycero-D-manno-heptose in the cytosol. ATP:D-glycero-beta-D-manno-heptose 1-phosphate adenylyltransferase (EC 2.7.7.70), no gene assigned.
- ADP-D-glycero-D-manno-heptose -> ADP-L-glycero-D-manno-heptose in the cytosol. ADP-D-glycero-D-manno-heptose 6-epimerase (EC 5.1.3.20), no gene assigned.
- H2O + Phosphoenolpyruvate + D-Arabinose5-phosphate -> Phosphate + 3-Deoxy-D-manno-octulosonate8-phosphate in the cytosol. phosphoenolpyruvate:D-arabinose-5-phosphate C-(1-carboxyvinyl)transferase (phosphate-hydrolysing, 2-carboxy-2-oxoethyl-forming) (EC 2.5.1.55, 4.1.2.16), no gene assigned.
- H2O + 3-Deoxy-D-manno-octulosonate8-phosphate -> Phosphate + KDO in the cytosol. 3-Deoxy-D-manno-octulosonate-8-phosphate 8-phosphohydrolase (EC 3.1.3.45), no gene assigned.
- CTP + KDO -> PPi + H+ + CMP-KDO in the cytosol. CTP:3-deoxy-D-manno-octulosonate cytidylyltransferase (EC 2.7.7.38), no gene assigned.
- CMP-KDO + Lipid IV(A) -> CMP + H+ + KDO-lipid IV(A) in the cytosol. CMP-3-deoxy-D-manno-oct-2-ulosonate:lipid IVA 3-deoxy-D-manno-oct-2-ulosonate transferase (EC 2.4.99.12), no gene assigned.
- CMP-KDO + KDO-lipid IV(A) -> CMP + H+ + kdo2-lipid iva in the cytosol. CMP-3-deoxy-D-manno-oct-2-ulosonate:(KDO)-lipid IVA 3-deoxy-D-manno-oct-2-ulosonate transferase (EC 2.4.99.13), no gene assigned.
- kdo2-lipid iva + Dodecanoyl-ACP -> Lauroyl-KDO2-lipid IV(A) + ACP in the cytosol. Endotoxin Synthesis (lauroyl transferase) (EC 2.3.1.-, 2.3.1.241), no gene assigned.
- Lauroyl-KDO2-lipid IV(A) + Myristoyl-ACP -> kdo2-lipid a + ACP in the cytosol. Endotoxin Synthesis (myristoyl transferase) (EC 2.3.1.-), no gene assigned.
- UDP-N-acetylglucosamine + H+ + HMA -> UDP-3-O-(beta-hydroxymyristoyl)-N-acetylglucosamine + ACP in the cytosol. (R)-3-Hydroxytetradecanoly-[acyl-carrier-protein]:UDP-N-acetyl-glucosamine 3-O-(3-hydroxytetradecanoyl)transferase (EC 2.3.1.129), no gene assigned.
- H2O + UDP-3-O-(beta-hydroxymyristoyl)-N-acetylglucosamine -> Acetate + UDP-3-O-(beta-hydroxymyristoyl)-D-glucosamine in the cytosol. UDP-3-O-[(3R)-3-hydroxymyristoyl]-N-acetylglucosamine amidohydrolase (EC 3.5.1.108), no gene assigned.
- UDP-3-O-(beta-hydroxymyristoyl)-D-glucosamine + HMA -> UDP-2,3-bis(3-hydroxytetradecanoyl)glucosamine + ACP in the cytosol. (3R)-3-hydroxymyristoyl-[acyl-carrier protein]:UDP-3-O-[(3R)-3-hydroxymyristoyl]-alpha-D-glucosamine N-acetyltransferase (EC 2.3.1.191), no gene assigned.
- UDP-2,3-bis(3-hydroxytetradecanoyl)glucosamine + Lipid X -> UDP + Lipid A disaccharide in the cytosol. UDP-2,3-bis(3-hydroxytetradecanoyl)glucosamine:2,3-bis-(3-hydroxytetradecanoyl)-alpha-D-glucosaminyl-1-phosphate 2,3-bis(3-hydroxytetradecanoyl)-glucosaminyltransferase (EC 2.4.1.182), no gene assigned.
- ATP + Lipid A disaccharide -> ADP + H+ + Lipid IV(A) in the cytosol. ATP:2,3,2',3'-tetrakis(3-hydroxytetradecanoyl)-D-glucosaminyl-beta-D-1,6-glucosaminyl-alpha-phosphate 4-O'-phosphotransferase (EC 2.7.1.130), no gene assigned.
- H2O + UDP-2,3-bis(3-hydroxytetradecanoyl)glucosamine -> 2 H+ + UMP + Lipid X in the cytosol. UDP-2,3-bis[(3R)-3-hydroxymyristoyl]-alpha-D-glucosamine 2,3-bis[(3R)-3-hydroxymyristoyl]-beta-D-glucosaminyl 1-phosphate phosphohydrolase (EC 3.6.1.54), no gene assigned.